One subsystem of bin7.mdl (vicru93/Community-scale-metabolic-modelling-in-AD), a genome-scale metabolic model of an organism or community that the file does not name: 23 reactions and 143 genes.
The model file names no subsystems; reactions are grouped by the subsystem or pathway that their identifiers have in BiGG, VMH, KEGG or MetaCyc, so a group may be only a fragment of its pathway.

reaction | equation | compartment | EC | gene rule | PMID
D-galactose transport via ABC system | H2O [cytosol] + ATP [cytosol] + Galactose [extracellular space] -> ADP [cytosol] + Phosphate [cytosol] + H+ [cytosol] + Galactose [cytosol] | several | - | bin7.fa_assembly.RAST.CDS.43_mRNA and bin7.fa_assembly.RAST.CDS.1477 and bin7.fa_assembly.RAST.CDS.43 and bin7.fa_assembly.RAST.CDS.1479 and bin7.fa_assembly.RAST.CDS.1477_mRNA and bin7.fa_assembly.RAST.CDS.1478_mRNA and bin7.fa_assembly.RAST.CDS.1479_mRNA and bin7.fa_assembly.RAST.CDS.1478 | -
D-xylose transport via ABC system | H2O [cytosol] + ATP [cytosol] + Xylose [extracellular space] -> ADP [cytosol] + Phosphate [cytosol] + H+ [cytosol] + Xylose [cytosol] | several | - | bin7.fa_assembly.RAST.CDS.1058 and bin7.fa_assembly.RAST.CDS.1058_mRNA | -
D-fructose transport via PEP:Pyr PTS | Phosphoenolpyruvate [cytosol] + D-Fructose [extracellular space] <-> Pyruvate [cytosol] + D-fructose-1-phosphate [cytosol] | several | - | bin7.fa_assembly.RAST.CDS.730_mRNA and bin7.fa_assembly.RAST.CDS.730 and bin7.fa_assembly.RAST.CDS.1802_mRNA and bin7.fa_assembly.RAST.CDS.1802 | -
sucrose transport via PEP:Pyr PTS | Phosphoenolpyruvate [cytosol] + Sucrose [extracellular space] <-> Pyruvate [cytosol] + 6-Phosphosucrose [cytosol] | several | - | bin7.fa_assembly.RAST.CDS.730_mRNA and bin7.fa_assembly.RAST.CDS.730 and bin7.fa_assembly.RAST.CDS.1802_mRNA and bin7.fa_assembly.RAST.CDS.1802 | -
N-Acetyl-D-glucosamine transport via PEP:Pyr PTS | Phosphoenolpyruvate [cytosol] + N-Acetyl-D-glucosamine [extracellular space] <-> Pyruvate [cytosol] + N-Acetyl-D-glucosamine 6-phosphate [cytosol] | several | - | bin7.fa_assembly.RAST.CDS.730_mRNA and bin7.fa_assembly.RAST.CDS.730 and bin7.fa_assembly.RAST.CDS.1802_mRNA and bin7.fa_assembly.RAST.CDS.1802 | -
arbutin transport via PEP:Pyr PTS | Phosphoenolpyruvate [cytosol] + Ursin [extracellular space] <-> Pyruvate [cytosol] + Arbutin-6P [cytosol] | several | - | bin7.fa_assembly.RAST.CDS.730_mRNA and bin7.fa_assembly.RAST.CDS.730 and bin7.fa_assembly.RAST.CDS.1802_mRNA and bin7.fa_assembly.RAST.CDS.1802 | -
oligopeptide-transporting ATPase | H2O [cytosol] + ATP [cytosol] + Cys-Gly [extracellular space] -> ADP [cytosol] + Phosphate [cytosol] + H+ [cytosol] + Cys-Gly [cytosol] | several | 3.6.3.23 | bin7.fa_assembly.RAST.CDS.1491 and bin7.fa_assembly.RAST.CDS.166 and bin7.fa_assembly.RAST.CDS.166_mRNA and bin7.fa_assembly.RAST.CDS.1211_mRNA and bin7.fa_assembly.RAST.CDS.1491_mRNA and bin7.fa_assembly.RAST.CDS.1211 | -
Branched chain amino acid:H+ symporter (Isoleucine) | H+ [extracellular space] + L-Isoleucine [extracellular space] <-> H+ [cytosol] + L-Isoleucine [cytosol] | several | - | bin7.fa_assembly.RAST.CDS.544_mRNA and bin7.fa_assembly.RAST.CDS.544 | -
ethanesulfonate transport via ABC system | H2O [cytosol] + ATP [cytosol] + ethanesulfonate [extracellular space] -> ADP [cytosol] + Phosphate [cytosol] + H+ [cytosol] + ethanesulfonate [cytosol] | several | - | bin7.fa_assembly.RAST.CDS.301_mRNA and bin7.fa_assembly.RAST.CDS.301 | -
D-methionine transport via ABC system | H2O [cytosol] + ATP [cytosol] + D-Methionine [extracellular space] -> ADP [cytosol] + Phosphate [cytosol] + H+ [cytosol] + D-Methionine [cytosol] | several | 7.4.2.j | bin7.fa_assembly.RAST.CDS.948_mRNA and bin7.fa_assembly.RAST.CDS.948 and bin7.fa_assembly.RAST.CDS.947_mRNA and bin7.fa_assembly.RAST.CDS.947 | -
putrescine transport via ABC system | H2O [cytosol] + ATP [cytosol] + Putrescine [extracellular space] -> ADP [cytosol] + Phosphate [cytosol] + H+ [cytosol] + Putrescine [cytosol] | several | 3.6.3.31 | bin7.fa_assembly.RAST.CDS.1364_mRNA and bin7.fa_assembly.RAST.CDS.1564_mRNA and bin7.fa_assembly.RAST.CDS.1517 and bin7.fa_assembly.RAST.CDS.1224 and bin7.fa_assembly.RAST.CDS.1224_mRNA and bin7.fa_assembly.RAST.CDS.1517_mRNA and bin7.fa_assembly.RAST.CDS.1564 and bin7.fa_assembly.RAST.CDS.1364 | -
L-arabinose transport via ABC system | H2O [cytosol] + ATP [cytosol] + L-Arabinose [extracellular space] -> ADP [cytosol] + Phosphate [cytosol] + H+ [cytosol] + L-Arabinose [cytosol] | several | - | bin7.fa_assembly.RAST.CDS.62 and bin7.fa_assembly.RAST.CDS.63_mRNA and bin7.fa_assembly.RAST.CDS.61 and bin7.fa_assembly.RAST.CDS.859_mRNA and bin7.fa_assembly.RAST.CDS.62_mRNA and bin7.fa_assembly.RAST.CDS.63 and bin7.fa_assembly.RAST.CDS.888_mRNA and bin7.fa_assembly.RAST.CDS.243 and bin7.fa_assembly.RAST.CDS.859 and bin7.fa_assembly.RAST.CDS.889 and bin7.fa_assembly.RAST.CDS.243_mRNA and bin7.fa_assembly.RAST.CDS.889_mRNA and bin7.fa_assembly.RAST.CDS.61_mRNA and bin7.fa_assembly.RAST.CDS.888 | -
Isethionate transport via ABC system | H2O [cytosol] + ATP [cytosol] + Isethionate [extracellular space] -> ADP [cytosol] + Phosphate [cytosol] + H+ [cytosol] + Isethionate [cytosol] | several | - | bin7.fa_assembly.RAST.CDS.301_mRNA and bin7.fa_assembly.RAST.CDS.301 | -
butanesulfonate transport via ABC system | H2O [cytosol] + ATP [cytosol] + butanesulfonate [extracellular space] -> ADP [cytosol] + Phosphate [cytosol] + H+ [cytosol] + butanesulfonate [cytosol] | several | - | bin7.fa_assembly.RAST.CDS.301_mRNA and bin7.fa_assembly.RAST.CDS.301 | -
D-glucose transport via PEP:Pyr PTS | D-Glucose [extracellular space] + Phosphoenolpyruvate [cytosol] -> Pyruvate [cytosol] + D-glucose-6-phosphate [cytosol] | several | - | bin7.fa_assembly.RAST.CDS.730_mRNA and bin7.fa_assembly.RAST.CDS.730 and bin7.fa_assembly.RAST.CDS.1802_mRNA and bin7.fa_assembly.RAST.CDS.1802 | -
monosaccharide-transporting ATPase | H2O [cytosol] + ATP [cytosol] + D-Ribose [extracellular space] -> ADP [cytosol] + Phosphate [cytosol] + H+ [cytosol] + D-Ribose [cytosol] | several | 3.6.3.17 | bin7.fa_assembly.RAST.CDS.1125_mRNA and bin7.fa_assembly.RAST.CDS.482_mRNA and bin7.fa_assembly.RAST.CDS.980 and bin7.fa_assembly.RAST.CDS.1126 and bin7.fa_assembly.RAST.CDS.737 and bin7.fa_assembly.RAST.CDS.760 and bin7.fa_assembly.RAST.CDS.980_mRNA and bin7.fa_assembly.RAST.CDS.1126_mRNA and bin7.fa_assembly.RAST.CDS.703 and bin7.fa_assembly.RAST.CDS.314_mRNA and bin7.fa_assembly.RAST.CDS.560_mRNA and bin7.fa_assembly.RAST.CDS.736_mRNA and bin7.fa_assembly.RAST.CDS.1053 and bin7.fa_assembly.RAST.CDS.320_mRNA and bin7.fa_assembly.RAST.CDS.1658 and bin7.fa_assembly.RAST.CDS.482 and bin7.fa_assembly.RAST.CDS.1658_mRNA and bin7.fa_assembly.RAST.CDS.760_mRNA and bin7.fa_assembly.RAST.CDS.1053_mRNA and bin7.fa_assembly.RAST.CDS.737_mRNA and bin7.fa_assembly.RAST.CDS.560 and bin7.fa_assembly.RAST.CDS.320 and bin7.fa_assembly.RAST.CDS.314 and bin7.fa_assembly.RAST.CDS.1125 and bin7.fa_assembly.RAST.CDS.703_mRNA and bin7.fa_assembly.RAST.CDS.848_mRNA and bin7.fa_assembly.RAST.CDS.848 and bin7.fa_assembly.RAST.CDS.736 | -
sulfoacetate transport via ABC system | H2O [cytosol] + ATP [cytosol] + Sulfoacetate [extracellular space] -> ADP [cytosol] + Phosphate [cytosol] + H+ [cytosol] + Sulfoacetate [cytosol] | several | - | bin7.fa_assembly.RAST.CDS.301_mRNA and bin7.fa_assembly.RAST.CDS.301 | -
nonpolar-amino-acid-transporting ATPase | H2O [cytosol] + ATP [cytosol] + L-Isoleucine [extracellular space] -> ADP [cytosol] + Phosphate [cytosol] + H+ [cytosol] + L-Isoleucine [cytosol] | several | 3.6.3.22 | bin7.fa_assembly.RAST.CDS.1597 and bin7.fa_assembly.RAST.CDS.1240 and bin7.fa_assembly.RAST.CDS.1151 and bin7.fa_assembly.RAST.CDS.1238_mRNA and bin7.fa_assembly.RAST.CDS.1595_mRNA and bin7.fa_assembly.RAST.CDS.1785 and bin7.fa_assembly.RAST.CDS.707_mRNA and bin7.fa_assembly.RAST.CDS.1196_mRNA and bin7.fa_assembly.RAST.CDS.707 and bin7.fa_assembly.RAST.CDS.1167_mRNA and bin7.fa_assembly.RAST.CDS.394_mRNA and bin7.fa_assembly.RAST.CDS.235 and bin7.fa_assembly.RAST.CDS.1240_mRNA and bin7.fa_assembly.RAST.CDS.1166_mRNA and bin7.fa_assembly.RAST.CDS.792 and bin7.fa_assembly.RAST.CDS.705_mRNA and bin7.fa_assembly.RAST.CDS.1198 and bin7.fa_assembly.RAST.CDS.794 and bin7.fa_assembly.RAST.CDS.1654_mRNA and bin7.fa_assembly.RAST.CDS.1597_mRNA and bin7.fa_assembly.RAST.CDS.1614_mRNA and bin7.fa_assembly.RAST.CDS.237 and bin7.fa_assembly.RAST.CDS.1785_mRNA and bin7.fa_assembly.RAST.CDS.1167 and bin7.fa_assembly.RAST.CDS.1596 and bin7.fa_assembly.RAST.CDS.1654 and bin7.fa_assembly.RAST.CDS.1197_mRNA and bin7.fa_assembly.RAST.CDS.793_mRNA and bin7.fa_assembly.RAST.CDS.793 and bin7.fa_assembly.RAST.CDS.235_mRNA and bin7.fa_assembly.RAST.CDS.1166 and bin7.fa_assembly.RAST.CDS.1615 and bin7.fa_assembly.RAST.CDS.234 and bin7.fa_assembly.RAST.CDS.1195_mRNA and bin7.fa_assembly.RAST.CDS.1238 and bin7.fa_assembly.RAST.CDS.394 and bin7.fa_assembly.RAST.CDS.236 and bin7.fa_assembly.RAST.CDS.704 and bin7.fa_assembly.RAST.CDS.706 and bin7.fa_assembly.RAST.CDS.236_mRNA and bin7.fa_assembly.RAST.CDS.1197 and bin7.fa_assembly.RAST.CDS.704_mRNA and bin7.fa_assembly.RAST.CDS.1595 and bin7.fa_assembly.RAST.CDS.1151_mRNA and bin7.fa_assembly.RAST.CDS.1239 and bin7.fa_assembly.RAST.CDS.1198_mRNA and bin7.fa_assembly.RAST.CDS.234_mRNA and bin7.fa_assembly.RAST.CDS.1615_mRNA and bin7.fa_assembly.RAST.CDS.1239_mRNA and bin7.fa_assembly.RAST.CDS.1195 and bin7.fa_assembly.RAST.CDS.1596_mRNA and bin7.fa_assembly.RAST.CDS.791_mRNA and bin7.fa_assembly.RAST.CDS.705 and bin7.fa_assembly.RAST.CDS.1196 and bin7.fa_assembly.RAST.CDS.706_mRNA and bin7.fa_assembly.RAST.CDS.1613 and bin7.fa_assembly.RAST.CDS.794_mRNA and bin7.fa_assembly.RAST.CDS.792_mRNA and bin7.fa_assembly.RAST.CDS.237_mRNA and bin7.fa_assembly.RAST.CDS.1614 and bin7.fa_assembly.RAST.CDS.791 and bin7.fa_assembly.RAST.CDS.1613_mRNA | -
methanesulfonate transport via ABC system | H2O [cytosol] + ATP [cytosol] + methanesulfonate [extracellular space] -> ADP [cytosol] + Phosphate [cytosol] + H+ [cytosol] + methanesulfonate [cytosol] | several | - | bin7.fa_assembly.RAST.CDS.301_mRNA and bin7.fa_assembly.RAST.CDS.301 | -
nonpolar-amino-acid-transporting ATPase | H2O [cytosol] + ATP [cytosol] + L-Valine [extracellular space] -> ADP [cytosol] + Phosphate [cytosol] + H+ [cytosol] + L-Valine [cytosol] | several | 3.6.3.22 | bin7.fa_assembly.RAST.CDS.1597 and bin7.fa_assembly.RAST.CDS.1240 and bin7.fa_assembly.RAST.CDS.1151 and bin7.fa_assembly.RAST.CDS.1238_mRNA and bin7.fa_assembly.RAST.CDS.1595_mRNA and bin7.fa_assembly.RAST.CDS.1785 and bin7.fa_assembly.RAST.CDS.707_mRNA and bin7.fa_assembly.RAST.CDS.1196_mRNA and bin7.fa_assembly.RAST.CDS.707 and bin7.fa_assembly.RAST.CDS.1167_mRNA and bin7.fa_assembly.RAST.CDS.394_mRNA and bin7.fa_assembly.RAST.CDS.235 and bin7.fa_assembly.RAST.CDS.1240_mRNA and bin7.fa_assembly.RAST.CDS.1166_mRNA and bin7.fa_assembly.RAST.CDS.792 and bin7.fa_assembly.RAST.CDS.705_mRNA and bin7.fa_assembly.RAST.CDS.1198 and bin7.fa_assembly.RAST.CDS.794 and bin7.fa_assembly.RAST.CDS.1654_mRNA and bin7.fa_assembly.RAST.CDS.1597_mRNA and bin7.fa_assembly.RAST.CDS.1614_mRNA and bin7.fa_assembly.RAST.CDS.237 and bin7.fa_assembly.RAST.CDS.1785_mRNA and bin7.fa_assembly.RAST.CDS.1167 and bin7.fa_assembly.RAST.CDS.1596 and bin7.fa_assembly.RAST.CDS.1654 and bin7.fa_assembly.RAST.CDS.1197_mRNA and bin7.fa_assembly.RAST.CDS.793_mRNA and bin7.fa_assembly.RAST.CDS.793 and bin7.fa_assembly.RAST.CDS.235_mRNA and bin7.fa_assembly.RAST.CDS.1166 and bin7.fa_assembly.RAST.CDS.1615 and bin7.fa_assembly.RAST.CDS.234 and bin7.fa_assembly.RAST.CDS.1195_mRNA and bin7.fa_assembly.RAST.CDS.1238 and bin7.fa_assembly.RAST.CDS.394 and bin7.fa_assembly.RAST.CDS.236 and bin7.fa_assembly.RAST.CDS.704 and bin7.fa_assembly.RAST.CDS.706 and bin7.fa_assembly.RAST.CDS.236_mRNA and bin7.fa_assembly.RAST.CDS.1197 and bin7.fa_assembly.RAST.CDS.704_mRNA and bin7.fa_assembly.RAST.CDS.1595 and bin7.fa_assembly.RAST.CDS.1151_mRNA and bin7.fa_assembly.RAST.CDS.1239 and bin7.fa_assembly.RAST.CDS.1198_mRNA and bin7.fa_assembly.RAST.CDS.234_mRNA and bin7.fa_assembly.RAST.CDS.1615_mRNA and bin7.fa_assembly.RAST.CDS.1239_mRNA and bin7.fa_assembly.RAST.CDS.1195 and bin7.fa_assembly.RAST.CDS.1596_mRNA and bin7.fa_assembly.RAST.CDS.791_mRNA and bin7.fa_assembly.RAST.CDS.705 and bin7.fa_assembly.RAST.CDS.1196 and bin7.fa_assembly.RAST.CDS.706_mRNA and bin7.fa_assembly.RAST.CDS.1613 and bin7.fa_assembly.RAST.CDS.794_mRNA and bin7.fa_assembly.RAST.CDS.792_mRNA and bin7.fa_assembly.RAST.CDS.237_mRNA and bin7.fa_assembly.RAST.CDS.1614 and bin7.fa_assembly.RAST.CDS.791 and bin7.fa_assembly.RAST.CDS.1613_mRNA | -
Adenosylcobalamin transport via ABC system (periplasm) | H2O [cytosol] + ATP [cytosol] + Calomide [extracellular space] -> ADP [cytosol] + Phosphate [cytosol] + H+ [cytosol] + Calomide [cytosol] | several | 3.6.3.33 | bin7.fa_assembly.RAST.CDS.94_mRNA and bin7.fa_assembly.RAST.CDS.94 | -
Na+/Propionate symporter (periplasm) | Propionate [extracellular space] + Na+ [extracellular space] <-> Propionate [cytosol] + Na+ [cytosol] | several | - | bin7.fa_assembly.RAST.CDS.233 | -
thiamine transport via ABC system | H2O [cytosol] + ATP [cytosol] + Thiamin [extracellular space] -> ADP [cytosol] + Phosphate [cytosol] + H+ [cytosol] + Thiamin [cytosol] | several | 7.6.2.p | - | -

Genes: bin7.fa_assembly.RAST.CDS.43_mRNA, bin7.fa_assembly.RAST.CDS.1477, bin7.fa_assembly.RAST.CDS.43, bin7.fa_assembly.RAST.CDS.1479, bin7.fa_assembly.RAST.CDS.1477_mRNA, bin7.fa_assembly.RAST.CDS.1478_mRNA, bin7.fa_assembly.RAST.CDS.1479_mRNA, bin7.fa_assembly.RAST.CDS.1478, bin7.fa_assembly.RAST.CDS.1058, bin7.fa_assembly.RAST.CDS.1058_mRNA, bin7.fa_assembly.RAST.CDS.730_mRNA, bin7.fa_assembly.RAST.CDS.730, bin7.fa_assembly.RAST.CDS.1802_mRNA, bin7.fa_assembly.RAST.CDS.1802, bin7.fa_assembly.RAST.CDS.1491, bin7.fa_assembly.RAST.CDS.166, bin7.fa_assembly.RAST.CDS.166_mRNA, bin7.fa_assembly.RAST.CDS.1211_mRNA, bin7.fa_assembly.RAST.CDS.1491_mRNA, bin7.fa_assembly.RAST.CDS.1211, bin7.fa_assembly.RAST.CDS.544_mRNA, bin7.fa_assembly.RAST.CDS.544, bin7.fa_assembly.RAST.CDS.301_mRNA, bin7.fa_assembly.RAST.CDS.301, bin7.fa_assembly.RAST.CDS.948_mRNA, bin7.fa_assembly.RAST.CDS.948, bin7.fa_assembly.RAST.CDS.947_mRNA, bin7.fa_assembly.RAST.CDS.947, bin7.fa_assembly.RAST.CDS.1364_mRNA, bin7.fa_assembly.RAST.CDS.1564_mRNA, bin7.fa_assembly.RAST.CDS.1517, bin7.fa_assembly.RAST.CDS.1224, bin7.fa_assembly.RAST.CDS.1224_mRNA, bin7.fa_assembly.RAST.CDS.1517_mRNA, bin7.fa_assembly.RAST.CDS.1564, bin7.fa_assembly.RAST.CDS.1364, bin7.fa_assembly.RAST.CDS.62, bin7.fa_assembly.RAST.CDS.63_mRNA, bin7.fa_assembly.RAST.CDS.61, bin7.fa_assembly.RAST.CDS.859_mRNA, bin7.fa_assembly.RAST.CDS.62_mRNA, bin7.fa_assembly.RAST.CDS.63, bin7.fa_assembly.RAST.CDS.888_mRNA, bin7.fa_assembly.RAST.CDS.243, bin7.fa_assembly.RAST.CDS.859, bin7.fa_assembly.RAST.CDS.889, bin7.fa_assembly.RAST.CDS.243_mRNA, bin7.fa_assembly.RAST.CDS.889_mRNA, bin7.fa_assembly.RAST.CDS.61_mRNA, bin7.fa_assembly.RAST.CDS.888, bin7.fa_assembly.RAST.CDS.1125_mRNA, bin7.fa_assembly.RAST.CDS.482_mRNA, bin7.fa_assembly.RAST.CDS.980, bin7.fa_assembly.RAST.CDS.1126, bin7.fa_assembly.RAST.CDS.737, bin7.fa_assembly.RAST.CDS.760, bin7.fa_assembly.RAST.CDS.980_mRNA, bin7.fa_assembly.RAST.CDS.1126_mRNA, bin7.fa_assembly.RAST.CDS.703, bin7.fa_assembly.RAST.CDS.314_mRNA, bin7.fa_assembly.RAST.CDS.560_mRNA, bin7.fa_assembly.RAST.CDS.736_mRNA, bin7.fa_assembly.RAST.CDS.1053, bin7.fa_assembly.RAST.CDS.320_mRNA, bin7.fa_assembly.RAST.CDS.1658, bin7.fa_assembly.RAST.CDS.482, bin7.fa_assembly.RAST.CDS.1658_mRNA, bin7.fa_assembly.RAST.CDS.760_mRNA, bin7.fa_assembly.RAST.CDS.1053_mRNA, bin7.fa_assembly.RAST.CDS.737_mRNA, bin7.fa_assembly.RAST.CDS.560, bin7.fa_assembly.RAST.CDS.320, bin7.fa_assembly.RAST.CDS.314, bin7.fa_assembly.RAST.CDS.1125, bin7.fa_assembly.RAST.CDS.703_mRNA, bin7.fa_assembly.RAST.CDS.848_mRNA, bin7.fa_assembly.RAST.CDS.848, bin7.fa_assembly.RAST.CDS.736, bin7.fa_assembly.RAST.CDS.1597, bin7.fa_assembly.RAST.CDS.1240, bin7.fa_assembly.RAST.CDS.1151, bin7.fa_assembly.RAST.CDS.1238_mRNA, bin7.fa_assembly.RAST.CDS.1595_mRNA, bin7.fa_assembly.RAST.CDS.1785, bin7.fa_assembly.RAST.CDS.707_mRNA, bin7.fa_assembly.RAST.CDS.1196_mRNA, bin7.fa_assembly.RAST.CDS.707, bin7.fa_assembly.RAST.CDS.1167_mRNA, bin7.fa_assembly.RAST.CDS.394_mRNA, bin7.fa_assembly.RAST.CDS.235, bin7.fa_assembly.RAST.CDS.1240_mRNA, bin7.fa_assembly.RAST.CDS.1166_mRNA, bin7.fa_assembly.RAST.CDS.792, bin7.fa_assembly.RAST.CDS.705_mRNA, bin7.fa_assembly.RAST.CDS.1198, bin7.fa_assembly.RAST.CDS.794, bin7.fa_assembly.RAST.CDS.1654_mRNA, bin7.fa_assembly.RAST.CDS.1597_mRNA, bin7.fa_assembly.RAST.CDS.1614_mRNA, bin7.fa_assembly.RAST.CDS.237, bin7.fa_assembly.RAST.CDS.1785_mRNA, bin7.fa_assembly.RAST.CDS.1167, bin7.fa_assembly.RAST.CDS.1596, bin7.fa_assembly.RAST.CDS.1654, bin7.fa_assembly.RAST.CDS.1197_mRNA, bin7.fa_assembly.RAST.CDS.793_mRNA, bin7.fa_assembly.RAST.CDS.793, bin7.fa_assembly.RAST.CDS.235_mRNA, bin7.fa_assembly.RAST.CDS.1166, bin7.fa_assembly.RAST.CDS.1615, bin7.fa_assembly.RAST.CDS.234, bin7.fa_assembly.RAST.CDS.1195_mRNA, bin7.fa_assembly.RAST.CDS.1238, bin7.fa_assembly.RAST.CDS.394, bin7.fa_assembly.RAST.CDS.236, bin7.fa_assembly.RAST.CDS.704, bin7.fa_assembly.RAST.CDS.706, bin7.fa_assembly.RAST.CDS.236_mRNA, bin7.fa_assembly.RAST.CDS.1197, bin7.fa_assembly.RAST.CDS.704_mRNA, bin7.fa_assembly.RAST.CDS.1595, bin7.fa_assembly.RAST.CDS.1151_mRNA, bin7.fa_assembly.RAST.CDS.1239, bin7.fa_assembly.RAST.CDS.1198_mRNA, bin7.fa_assembly.RAST.CDS.234_mRNA, bin7.fa_assembly.RAST.CDS.1615_mRNA, bin7.fa_assembly.RAST.CDS.1239_mRNA, bin7.fa_assembly.RAST.CDS.1195, bin7.fa_assembly.RAST.CDS.1596_mRNA, bin7.fa_assembly.RAST.CDS.791_mRNA, bin7.fa_assembly.RAST.CDS.705, bin7.fa_assembly.RAST.CDS.1196, bin7.fa_assembly.RAST.CDS.706_mRNA, bin7.fa_assembly.RAST.CDS.1613, bin7.fa_assembly.RAST.CDS.794_mRNA, bin7.fa_assembly.RAST.CDS.792_mRNA, bin7.fa_assembly.RAST.CDS.237_mRNA, bin7.fa_assembly.RAST.CDS.1614, bin7.fa_assembly.RAST.CDS.791, bin7.fa_assembly.RAST.CDS.1613_mRNA, bin7.fa_assembly.RAST.CDS.94_mRNA, bin7.fa_assembly.RAST.CDS.94, bin7.fa_assembly.RAST.CDS.233

Subsystem: Transport, Inner Membrane